One subsystem of AGORA2 Bifidobacterium animalis lactis Bi 07, a genome-scale metabolic model of Bifidobacterium animalis lactis Bi 07, version 2.01: 10 reactions and 9 genes.

reaction | equation | compartment | EC | gene rule | PMID
L-3,5-diaminohexanoate dehydrogenase | (3S,5S)-3,5-Diaminocaproate + Water + Nicotinamide adenine dinucleotide <=> 3-keto-5-aminohexanoate + 2 proton + Nicotinamide adenine dinucleotide - reduced + Ammonium | cytosol | 1.4.1.11 | - | -
4-hydroxy-tetrahydrodipicolinate synthase | L-Aspartate 4-semialdehyde + Pyruvate <=> 4-hydroxy-tetrahydrodipicolinate + Water + proton | cytosol | - | 742729.3.1317.peg | -
4-hydroxy-tetrahydrodipicolinate reductase | 4-hydroxy-tetrahydrodipicolinate + proton + Nicotinamide adenine dinucleotide - reduced <=> Water + Nicotinamide adenine dinucleotide + 2,3,4,5-Tetrahydrodipicolinate | cytosol | - | 742729.3.1318.peg | -
tetrahydrodipicolinate succinylase | Water + Succinyl-CoA + 2,3,4,5-Tetrahydrodipicolinate => Coenzyme A + N-Succinyl-2-L-amino-6-oxoheptanedioate | cytosol | 2.3.1.117 | 742729.3.541.peg | -
succinyldiaminopimelate transaminase | 2-Oxoglutarate + N-Succinyl-LL-2,6-diaminoheptanedioate <=> L-glutamate + N-Succinyl-2-L-amino-6-oxoheptanedioate | cytosol | 2.6.1.17 | 742729.3.372_10.peg | -
N-acetyl-L,L-diaminopimelate deacetylase | Water + N6-Acetyl-LL-2,6-diaminoheptanedioate <=> LL-2,6-Diaminoheptanedioate + Acetate | cytosol | 3.5.1.47 | 742729.3.1253_17.peg | -
diaminopimelate epimerase | LL-2,6-Diaminoheptanedioate <=> meso-2,6-Diaminoheptanedioate | cytosol | 5.1.1.7 | 742729.5.peg.1271 | -
dihydrodipicolinate synthase | L-Aspartate 4-semialdehyde + Pyruvate => 2,3-Dihydrodipicolinate + 2 Water + proton | cytosol | 4.3.3.7 | 742729.5.peg.1337 | -
dihydrodipicolinate reductase (NADPH) | 2,3-Dihydrodipicolinate + proton + Nicotinamide adenine dinucleotide phosphate - reduced => Nicotinamide adenine dinucleotide phosphate + 2,3,4,5-Tetrahydrodipicolinate | cytosol | 1.3.1.26 | 742729.5.peg.1338 | -
succinyl-diaminopimelate desuccinylase | Water + N-Succinyl-LL-2,6-diaminoheptanedioate => LL-2,6-Diaminoheptanedioate + Succinate | cytosol | 3.5.1.18 | 742729.3.302.peg | -

Genes: 742729.3.1318.peg, 742729.3.1317.peg, 742729.3.1253_17.peg, 742729.5.peg.1271, 742729.5.peg.1338, 742729.5.peg.1337, 742729.3.302.peg, 742729.3.372_10.peg, 742729.3.541.peg

Subsystem: Lysine metabolism